Sulfur cycle - Quercus lobata (valley oak)
KEGG pathway qlo01320
Organism: Quercus lobata (valley oak) (Eukaryotes > Plants > Eudicots > Beech family)
Projected from a reference pathway through KEGG orthologs, so not all of it need apply to this organism.
Only part of this genome's gene assignments is listed here.
Class: Pathway map

Sulfur is one of the six most common chemical elements CHNOPS that constitute living organisms. This map shows a biogeochemical cycle of sulfur compounds and how different microorganisms are responsible for chemical transformations under different environments including atmospheric, hydrospheric and lithospheric environments. Details of chemical reactions and responsible enzymes are shown in map00920 for Sulfur metabolism. Here chemical transformations are represented by KEGG modules, including sulfur reduction from elemental sulfur to hydrogen sulfide by sulfur-reducing bacteria and archaea, sulfide oxidation from hydrogen sulfide to elemental sulfur by sulfur-oxidizing phototrophs, sulfur oxidataion from thiosulfate to sulfate by sulfur-oxidizing chemotrophs, dissimilatory sulfate reduction by sulfate-reducing bacteria and archaea, and assimilatory sulfate reduction by both prokaryotes and eukaryotes excluding animals.

Assimilatory sulfate reduction, plants, sulfate => H2S (module M00987, complete in this genome):
(1) Sulfate => Adenylyl sulfate. ATP + Sulfate <=> Diphosphate + Adenylyl sulfate (R00529, EC 2.7.7.4). Catalysed by 3'-phosphoadenosine 5'-phosphosulfate synthase: APS2 (115974473), 115994515, APS1 (115994586).
(2) Adenylyl sulfate => Sulfite. AMP + Sulfite + Glutathione disulfide <=> Adenylyl sulfate + 2 Glutathione (R05717, EC 1.8.4.9). Catalysed by adenylyl-sulfate reductase (glutathione): 115957421, 115989634.
(3) Sulfite => Hydrogen sulfide. Hydrogen sulfide + 6 Oxidized ferredoxin + 3 H2O <=> Sulfite + 6 Reduced ferredoxin + 6 H+ (R00859, EC 1.8.7.1). Catalysed by sulfite reductase (ferredoxin): 115975268, 115975339.

Further reactions:
- Adenylyl sulfate => 3'-Phosphoadenylyl sulfate. ATP + Adenylyl sulfate <=> ADP + 3'-Phosphoadenylyl sulfate (R00509, EC 2.7.1.25). Catalysed by adenylylsulfate kinase: APK3 (115954100), APK (115967320); 3'-phosphoadenosine 5'-phosphosulfate synthase: APS2, 115994515, APS1.
- Hydrogen sulfide => L-Cysteine. O-Acetyl-L-serine + Hydrogen sulfide <=> L-Cysteine + Acetate (R00897, EC 2.5.1.47). Catalysed by cysteine synthase: 115955992, OASB (115963392), 115968253, 115979872, 115979975, 115979977, 115979979, 115979981, 115979983, 115980572, 115981587, 115994451; L-3-cyanoalanine synthase/ cysteine synthase: 115986890, 115994564.

Modules complete in this genome:
- Cysteine biosynthesis, serine => cysteine (M00021)
- Assimilatory sulfate reduction, plants, sulfate => H2S (M00987)
